Cofactor and Prosthetic Group Biosynthesis in Streptococcus suis BM407
Subsystem of KBase model GCF_000026745.1, a genome-scale metabolic model of Streptococcus suis BM407. It holds 3 reactions and 1 gene.
The model file names no subsystems; reactions are grouped by the subsystem or pathway that their identifiers have in BiGG, VMH, KEGG or MetaCyc, so a group may be only a fragment of its pathway.

1. thiazole phosphate synthesis
   ATP + L-Tyrosine + L-Cysteine + 1-deoxy-D-xylulose5-phosphate → H2O + CO2 + PPi + AMP + L-Alanine + 2 H+ + 4-Methyl-5--2-phosphoethyl-thiazole + 4-Hydroxy-benzylalcohol  (cytosol)
   Genes: SSUBM407_RS04575

2. 4-amino-2-methyl-5-phosphomethylpyrimidine synthetase
   H2O + NAD + AIR → NADH + 2 Formate + 4 H+ + 4-Amino-5-phosphomethyl-2-methylpyrimidine  (cytosol)

3. S-adenosylmethione:2-demethylmenaquinone methyltransferase
   S-Adenosyl-L-methionine + 2-Demethylmenaquinone 8 → S-Adenosyl-homocysteine + H+ + Menaquinone 8  (cytosol)